Path2Models BMID000000140915: Biosynthesis of type II polyketide products
Organism: Bacillus coagulans (strain 2-6)
1 reaction and 4 genes.
The model assigns no subsystems; reactions are grouped by the KEGG pathway of their KEGG reaction, so a group may be only a fragment of its pathway. Arrows are two-way because the pipeline did not curate directions.

1. FMNH2:NAD+ oxidoreductase (MNXR55427_i), EC 1.5.1.-, 1.5.1.29, 1.5.1.39, 1.5.1.41, 1.5.1.42
   2 H(+) + NADH(2-) + flavin mononucleotide <=> FMNH2 + NAD(+)  (intracellular)
   Genes: BCO26_0591 or BCO26_2587 or MetaCyc_GHC1_322_MONOMER or MetaCyc_GHC1_2199_MONOMER